Biosynthesis of secondary metabolites - Pectobacterium punjabense (part 3 of 3)
KEGG pathway ppuj01110
Organism: Pectobacterium punjabense (Prokaryotes > Bacteria > Enterobacteria > Pectobacterium)
Projected from a reference pathway through KEGG orthologs, so not all of it need apply to this organism.

[Further reactions]
- N-Acetyl-L-glutamate 5-semialdehyde <=> N-Acetyl-L-glutamate 5-phosphate. N-Acetyl-L-glutamate 5-semialdehyde + Orthophosphate + NADP+ <=> N-Acetyl-L-glutamate 5-phosphate + NADPH + H+ (R03443, EC 1.2.1.38). Catalysed by N-acetyl-gamma-glutamyl-phosphate reductase: argC (E2566_01030).
- L-Ornithine <=> Putrescine. L-Ornithine <=> Putrescine + CO2 (R00670, EC 4.1.1.17). Catalysed by ornithine decarboxylase: E2566_05080.
- S-Adenosylmethioninamine + Putrescine <=> Spermidine. S-Adenosylmethioninamine + Putrescine <=> 5'-Methylthioadenosine + Spermidine (R01920, EC 2.5.1.16). Catalysed by spermidine synthase: speE (E2566_16145).
- sn-Glycerol 3-phosphate <=> Glycerone phosphate. sn-Glycerol 3-phosphate + NAD+ <=> Glycerone phosphate + NADH + H+ (R00842, EC 1.1.1.94). Catalysed by glycerol-3-phosphate dehydrogenase (NAD(P)+): gpsA (E2566_20635).
- sn-Glycerol 3-phosphate <=> Glycerone phosphate. sn-Glycerol 3-phosphate + NADP+ <=> Glycerone phosphate + NADPH + H+ (R00844, EC 1.1.1.94). Catalysed by glycerol-3-phosphate dehydrogenase (NAD(P)+): gpsA.
- sn-Glycerol 3-phosphate <=> Glycerone phosphate. sn-Glycerol 3-phosphate + FAD <=> Glycerone phosphate + FADH2 (R00848, EC 1.1.5.3). Catalysed by glycerol-3-phosphate dehydrogenase: E2566_20005; glycerol-3-phosphate dehydrogenase subunit B: glpB (E2566_20135); glycerol-3-phosphate dehydrogenase subunit C: glpC (E2566_20130).
- sn-Glycerol 3-phosphate <=> 1-Acyl-sn-glycerol 3-phosphate. sn-Glycerol 3-phosphate + Acyl-CoA <=> 1-Acyl-sn-glycerol 3-phosphate + CoA (R00851, EC 2.3.1.15). Catalysed by glycerol-3-phosphate O-acyltransferase: plsB (E2566_03105).
- sn-Glycerol 3-phosphate <=> 1-Acyl-sn-glycerol 3-phosphate. Acyl phosphate + sn-Glycerol 3-phosphate <=> 1-Acyl-sn-glycerol 3-phosphate + Orthophosphate (R12241, EC 2.3.1.275). Catalysed by acyl phosphate:glycerol-3-phosphate acyltransferase: plsY (E2566_17175).
- D-Ribulose 5-phosphate <=> D-Xylulose 5-phosphate (R01529, EC 5.1.3.1). Catalysed by ribulose-phosphate 3-epimerase: E2566_19695.
- 2-Polyprenyl-6-methoxyphenol <=> 2-Polyprenyl-6-methoxy-1,4-benzoquinone. 2-Polyprenyl-6-methoxyphenol + Oxygen <=> 2-Polyprenyl-6-methoxy-1,4-benzoquinone + H2O (R08773, EC 1.14.13.-). Catalysed by 2-octaprenyl-6-methoxyphenol hydroxylase: ubiH.
- 2-Polyprenyl-6-methoxy-1,4-benzoquinone <=> 2-Polyprenyl-3-methyl-6-methoxy-1,4-benzoquinone. 2-Polyprenyl-6-methoxy-1,4-benzoquinone + S-Adenosyl-L-methionine <=> 2-Polyprenyl-3-methyl-6-methoxy-1,4-benzoquinone + S-Adenosyl-L-homocysteine (R08774). Catalysed by demethylmenaquinone methyltransferase / 2-methoxy-6-polyprenyl-1,4-benzoquinol methylase: ubiE.
- 2-Polyprenyl-3-methyl-6-methoxy-1,4-benzoquinone <=> 2-Polyprenyl-3-methyl-5-hydroxy-6-methoxy-1,4-benzoquinone. 2-Polyprenyl-3-methyl-6-methoxy-1,4-benzoquinone + Reduced acceptor + Oxygen <=> 2-Polyprenyl-3-methyl-5-hydroxy-6-methoxy-1,4-benzoquinone + Acceptor + H2O (R08775, EC 1.14.13.-). Catalysed by 3-demethoxyubiquinol 3-hydroxylase: ubiF.
- D-Fructose 6-phosphate <=> D-Fructose 1,6-bisphosphate. ATP + D-Fructose 6-phosphate <=> ADP + D-Fructose 1,6-bisphosphate (R00756, EC 2.7.1.11). Catalysed by 6-phosphofructokinase 1: E2566_10440, pfkA (E2566_20525).
- D-Fructose 1,6-bisphosphate <=> Glycerone phosphate + D-Glyceraldehyde 3-phosphate (R01068, EC 4.1.2.13). Catalysed by fructose-bisphosphate aldolase, class II: E2566_01905, E2566_01910, fbaA (E2566_18705).
- D-Glyceraldehyde 3-phosphate <=> Glycerone phosphate (R01015, EC 5.3.1.1). Catalysed by triosephosphate isomerase (TIM): tpiA (E2566_00720).
- D-Glyceraldehyde 3-phosphate <=> 3-Phospho-D-glyceroyl phosphate. D-Glyceraldehyde 3-phosphate + Orthophosphate + NAD+ <=> 3-Phospho-D-glyceroyl phosphate + NADH + H+ (R01061, EC 1.2.1.12). Catalysed by glyceraldehyde 3-phosphate dehydrogenase (phosphorylating): gapA (E2566_10485).
- D-Glyceraldehyde 3-phosphate + D-Fructose 6-phosphate <=> D-Erythrose 4-phosphate + D-Xylulose 5-phosphate. D-Fructose 6-phosphate + D-Glyceraldehyde 3-phosphate <=> D-Erythrose 4-phosphate + D-Xylulose 5-phosphate (R01067, EC 2.2.1.1). Catalysed by transketolase: E2566_12255, E2566_12260, tkt (E2566_18720).
- D-Glyceraldehyde 3-phosphate + Sedoheptulose 7-phosphate <=> D-Xylulose 5-phosphate + D-Ribose 5-phosphate. Sedoheptulose 7-phosphate + D-Glyceraldehyde 3-phosphate <=> D-Ribose 5-phosphate + D-Xylulose 5-phosphate (R01641, EC 2.2.1.1). Catalysed by transketolase: E2566_12255, E2566_12260, tkt.
- D-Ribose 5-phosphate <=> 5-Phospho-alpha-D-ribose 1-diphosphate. ATP + D-Ribose 5-phosphate <=> AMP + 5-Phospho-alpha-D-ribose 1-diphosphate (R01049, EC 2.7.6.1). Catalysed by ribose-phosphate pyrophosphokinase: E2566_11140.
- D-Ribose 5-phosphate <=> D-Ribulose 5-phosphate (R01056, EC 5.3.1.6). Catalysed by ribose 5-phosphate isomerase A: rpiA (E2566_18620).
- D-Glyceraldehyde 3-phosphate + Sedoheptulose 7-phosphate <=> D-Erythrose 4-phosphate + D-Fructose 6-phosphate. Sedoheptulose 7-phosphate + D-Glyceraldehyde 3-phosphate <=> D-Erythrose 4-phosphate + D-Fructose 6-phosphate (R08575, EC 2.2.1.2). Catalysed by transaldolase: tal (E2566_18525).
- D-Fructose 6-phosphate <=> D-Fructose 1,6-bisphosphate. D-Fructose 1,6-bisphosphate + H2O <=> D-Fructose 6-phosphate + Orthophosphate (R00762, EC 3.1.3.11). Catalysed by fructose-1,6-bisphosphatase II: glpX (E2566_00740); fructose-1,6-bisphosphatase I: E2566_18785.
- 2-Oxoadipate <=> Glutaryl-CoA. 2-Oxoadipate + CoA + NAD+ <=> Glutaryl-CoA + CO2 + NADH + H+ (R01933, EC 1.2.1.-). Catalysed by dihydrolipoyl dehydrogenase: lpdA; 2-oxoglutarate dehydrogenase E2 component (dihydrolipoamide succinyltransferase): odhB.
- Indole <=> L-Tryptophan. L-Serine + Indole <=> L-Tryptophan + H2O (R00674, EC 4.2.1.20). Catalysed by tryptophan synthase alpha chain: trpA; tryptophan synthase beta chain: trpB.
- S-Adenosyl-L-methionine <=> S-Adenosylmethioninamine. S-Adenosyl-L-methionine + H+ <=> S-Adenosylmethioninamine + CO2 (R00178, EC 4.1.1.50). Catalysed by S-adenosylmethionine decarboxylase: speD (E2566_16150).
- Shikimate <=> 3-Dehydroshikimate. Shikimate + PQQ <=> 3-Dehydroshikimate + PQQH2 (R02415, EC 1.1.5.8). Catalysed by quinate dehydrogenase (quinone): E2566_14365.
- Urea <=> Urea-1-carboxylate. ATP + Urea + HCO3- <=> ADP + Orthophosphate + Urea-1-carboxylate (R00774, EC 6.3.4.6). Catalysed by urea/guanidine carboxylase: uca (E2566_11345), uca (E2566_12425).
- Urea-1-carboxylate <=> CO2. Urea-1-carboxylate + H2O <=> 2 CO2 + 2 Ammonia (R00005, EC 3.5.1.54). Catalysed by allophanate hydrolase: atzF (E2566_11350).
- L-Arginine <=> Agmatine. L-Arginine <=> Agmatine + CO2 (R00566, EC 4.1.1.19). Catalysed by arginine decarboxylase: speA (E2566_18740).
- Agmatine <=> N-Carbamoylputrescine. Agmatine + H2O <=> N-Carbamoylputrescine + Ammonia (R01416, EC 3.5.3.12). Catalysed by agmatine deiminase: aguA (E2566_00715).
- Prephenate <=> 3-(4-Hydroxyphenyl)pyruvate. Prephenate + NAD+ <=> 3-(4-Hydroxyphenyl)pyruvate + CO2 + NADH + H+ (R01728, EC 1.3.1.12). Catalysed by chorismate mutase / prephenate dehydrogenase: tyrA.
- Isocitrate <=> Oxalosuccinate. Isocitrate + NADP+ <=> Oxalosuccinate + NADPH + H+ (R01899, EC 1.1.1.42). Catalysed by isocitrate dehydrogenase: E2566_10015.
- Oxalosuccinate <=> 2-Oxoglutarate. Oxalosuccinate <=> 2-Oxoglutarate + CO2 (R00268, EC 1.1.1.42). Catalysed by isocitrate dehydrogenase: E2566_10015.
- (S)-Malate <=> Oxaloacetate. (S)-Malate + Quinone <=> Oxaloacetate + Hydroquinone (R00361, EC 1.1.5.4). Catalysed by malate dehydrogenase (quinone): mqo (E2566_14760).
- (S)-Malate <=> Fumarate. (S)-Malate <=> Fumarate + H2O (R01082, EC 4.2.1.2). Catalysed by fumarate hydratase, class I: E2566_04340; fumarate hydratase, class II: fumC (E2566_10870).
- D-Glucose 1-phosphate <=> alpha-D-Glucose 6-phosphate (R00959, EC 5.4.2.2). Catalysed by phosphoglucomutase: E2566_06750.
- alpha-D-Glucose 6-phosphate <=> beta-D-Glucose 6-phosphate (R02739, EC 5.1.3.15, 5.3.1.9). Catalysed by glucose-6-phosphate 1-epimerase: E2566_10480; glucose-6-phosphate isomerase: E2566_19110.
- beta-D-Glucose 6-phosphate <=> D-Glucono-1,5-lactone 6-phosphate. beta-D-Glucose 6-phosphate + NADP+ <=> D-Glucono-1,5-lactone 6-phosphate + NADPH + H+ (R02736, EC 1.1.1.363, 1.1.1.49). Catalysed by glucose-6-phosphate 1-dehydrogenase: zwf (E2566_09820).
- D-Glucono-1,5-lactone 6-phosphate <=> 6-Phospho-D-gluconate. D-Glucono-1,5-lactone 6-phosphate + H2O <=> 6-Phospho-D-gluconate (R02035, EC 3.1.1.31). Catalysed by 6-phosphogluconolactonase: E2566_07110, E2566_16705.
- 6-Phospho-D-gluconate <=> D-Ribulose 5-phosphate. 6-Phospho-D-gluconate + NADP+ <=> D-Ribulose 5-phosphate + CO2 + NADPH + H+ (R01528, EC 1.1.1.44). Catalysed by 6-phosphogluconate dehydrogenase: gndA (E2566_07260).
- 6-Phospho-D-gluconate <=> D-Ribulose 5-phosphate. 6-Phospho-D-gluconate + NAD+ <=> D-Ribulose 5-phosphate + CO2 + NADH + H+ (R10221, EC 1.1.1.343). Catalysed by 6-phosphogluconate dehydrogenase: gndA.
- beta-D-Glucose 6-phosphate <=> D-Glucono-1,5-lactone 6-phosphate. beta-D-Glucose 6-phosphate + NAD+ <=> D-Glucono-1,5-lactone 6-phosphate + NADH + H+ (R10907, EC 1.1.1.363). Catalysed by glucose-6-phosphate 1-dehydrogenase: zwf.
- alpha-D-Glucose 6-phosphate <=> beta-D-Fructose 6-phosphate (R02740, EC 5.3.1.9). Catalysed by glucose-6-phosphate isomerase: E2566_19110.
- alpha-D-Glucose 6-phosphate <=> D-Fructose 6-phosphate (R13199, EC 5.3.1.9). Catalysed by glucose-6-phosphate isomerase: E2566_19110.
- D-Glucose 1-phosphate <=> D-Glucose 6-phosphate (R08639, EC 5.4.2.2). Catalysed by phosphoglucomutase: E2566_06750.
- D-Glucose 6-phosphate <=> D-Glucose. ATP + D-Glucose <=> ADP + D-Glucose 6-phosphate (R00299, EC 2.7.1.2). Catalysed by glucokinase: E2566_07095.
- D-Glucono-1,5-lactone <=> D-Gluconic acid. D-Glucono-1,5-lactone + H2O <=> D-Gluconic acid (R01519, EC 3.1.1.17). Catalysed by gluconolactonase: E2566_18660.
- D-Gluconic acid <=> 6-Phospho-D-gluconate. ATP + D-Gluconic acid <=> ADP + 6-Phospho-D-gluconate (R01737, EC 2.7.1.12). Catalysed by gluconokinase: E2566_20075.
- D-Glucose 6-phosphate <=> D-Fructose 6-phosphate (R00771, EC 5.3.1.9). Catalysed by glucose-6-phosphate isomerase: E2566_19110.
- 1D-myo-Inositol 3-phosphate <=> myo-Inositol. 1D-myo-Inositol 3-phosphate + H2O <=> myo-Inositol + Orthophosphate (R01187, EC 3.1.3.25). Catalysed by myo-inositol-1(or 4)-monophosphatase: suhB (E2566_15640).
- myo-Inositol <=> 2,4,6/3,5-Pentahydroxycyclohexanone. myo-Inositol + NAD+ <=> 2,4,6/3,5-Pentahydroxycyclohexanone + NADH + H+ (R01183, EC 1.1.1.18). Catalysed by myo-inositol 2-dehydrogenase / D-chiro-inositol 1-dehydrogenase: iolG (E2566_07335).
- Starch <=> D-Glucose 1-phosphate. Starch + Orthophosphate <=> Amylose + D-Glucose 1-phosphate (R02111, EC 2.4.1.1). Catalysed by glycogen phosphorylase: malP (E2566_19960), E2566_20020; 4-alpha-glucanotransferase: malQ (E2566_19955).
- L-Homoserine <=> O-Succinyl-L-homoserine. Succinyl-CoA + L-Homoserine <=> CoA + O-Succinyl-L-homoserine (R01777, EC 2.3.1.46). Catalysed by homoserine O-acetyltransferase/O-succinyltransferase: E2566_02240; homoserine O-succinyltransferase/O-acetyltransferase: metA (E2566_19175).
- O-Succinyl-L-homoserine <=> Succinate + L-Cystathionine. O-Succinyl-L-homoserine + L-Cysteine <=> L-Cystathionine + Succinate (R03260, EC 2.5.1.48). Catalysed by cystathionine gamma-synthase: metB (E2566_00830).
- Succinate <=> Fumarate. Succinate + NAD+ <=> Fumarate + NADH + H+ (R00402, EC 1.3.1.6). Catalysed by fumarate reductase (NADH): E2566_12150.
- Succinate <=> Succinyl-CoA. ATP + Succinate + CoA <=> ADP + Orthophosphate + Succinyl-CoA (R00405, EC 6.2.1.5). Catalysed by succinyl-CoA synthetase alpha subunit: sucD (E2566_06875); succinyl-CoA synthetase beta subunit: sucC (E2566_06870).
- Succinate <=> Fumarate. Quinone + Succinate <=> Hydroquinone + Fumarate (R02164, EC 1.3.5.1). Catalysed by succinate dehydrogenase flavoprotein subunit: sdhA (E2566_06850); succinate dehydrogenase iron-sulfur subunit: E2566_06855; succinate dehydrogenase cytochrome b subunit: sdhC (E2566_06840); succinate dehydrogenase membrane anchor subunit: sdhD (E2566_06845); succinate dehydrogenase flavoprotein subunit: frdA (E2566_19060); succinate dehydrogenase iron-sulfur subunit: E2566_19065; succinate dehydrogenase subunit C: frdC (E2566_19070); succinate dehydrogenase subunit D: frdD (E2566_19075).
- L-Threonine <=> 2-Oxobutanoate. L-Threonine <=> 2-Oxobutanoate + Ammonia (R00996, EC 4.3.1.19). Catalysed by threonine dehydratase: ilvA, E2566_07830.
- Fe-coproporphyrin III <=> Coproporphyrin III. Fe-coproporphyrin III + 2 H+ <=> Coproporphyrin III + Fe2+ (R11329, EC 4.99.1.9). Catalysed by protoporphyrin/coproporphyrin ferrochelatase: E2566_06100.
- Aminofructose 6-phosphate <=> Iminoerythrose 4-phosphate. Aminofructose 6-phosphate + D-Ribose 5-phosphate <=> Iminoerythrose 4-phosphate + Sedoheptulose 7-phosphate (R06590, EC 2.2.1.1). Catalysed by transketolase: E2566_12255, E2566_12260, tkt.
- AMP <=> ADP. ATP + AMP <=> 2 ADP (R00127, EC 2.7.4.3). Catalysed by adenylate kinase: E2566_06095.
- IMP <=> 1-(5'-Phosphoribosyl)-5-formamido-4-imidazolecarboxamide. IMP + H2O <=> 1-(5'-Phosphoribosyl)-5-formamido-4-imidazolecarboxamide (R01127, EC 3.5.4.10). Catalysed by phosphoribosylaminoimidazolecarboxamide formyltransferase / IMP cyclohydrolase: purH (E2566_01360).
- IMP <=> Xanthosine 5'-phosphate. IMP + NAD+ + H2O <=> Xanthosine 5'-phosphate + NADH + H+ (R01130, EC 1.1.1.205). Catalysed by IMP dehydrogenase: guaB (E2566_15500).
- Xanthosine 5'-phosphate <=> Xanthine. Xanthosine 5'-phosphate + Diphosphate <=> Xanthine + 5-Phospho-alpha-D-ribose 1-diphosphate (R02142, EC 2.4.2.22, 2.4.2.8). Catalysed by hypoxanthine phosphoribosyltransferase: E2566_16120; xanthine phosphoribosyltransferase: E2566_16540.
- Xanthosine 5'-phosphate <=> Xanthosine. Xanthosine 5'-phosphate + H2O <=> Xanthosine + Orthophosphate (R02719, EC 3.1.3.5). Catalysed by 5'-nucleotidase / UDP-sugar diphosphatase: E2566_06110.
- Xanthosine <=> Xanthine. Xanthosine + Orthophosphate <=> Xanthine + alpha-D-Ribose 1-phosphate (R02297, EC 2.4.2.1). Catalysed by purine-nucleoside phosphorylase: deoD (E2566_03540); purine/pyrimidine-nucleoside phosphorylase: ppnP (E2566_05695).
- L-Asparagine <=> L-Aspartate. ATP + L-Aspartate + Ammonia <=> AMP + Diphosphate + L-Asparagine (R00483, EC 6.3.1.1). Catalysed by aspartate--ammonia ligase: E2566_21575.
- L-Asparagine <=> L-Aspartate. L-Asparagine + H2O <=> L-Aspartate + Ammonia (R00485, EC 3.5.1.1). Catalysed by L-asparaginase: E2566_05685, ansA (E2566_10505); L-asparaginase / beta-aspartyl-peptidase: E2566_20835.
- Sulfate <=> Adenylyl sulfate. ATP + Sulfate <=> Diphosphate + Adenylyl sulfate (R00529, EC 2.7.7.4). Catalysed by sulfate adenylyltransferase subunit 1: cysN (E2566_16930); sulfate adenylyltransferase subunit 2: cysD (E2566_16935).
- N-Acetylornithine <=> L-Ornithine. N-Acetylornithine + H2O <=> Acetate + L-Ornithine (R00669, EC 3.5.1.16). Catalysed by acetylornithine deacetylase: argE (E2566_01025).
- Ethanol <=> Acetaldehyde. Ethanol + NADP+ <=> Acetaldehyde + NADPH + H+ (R00746, EC 1.1.1.2). Catalysed by alcohol/geraniol dehydrogenase (NADP+): E2566_15410; alcohol dehydrogenase (NADP+): E2566_18955.
- Ethanol <=> Acetaldehyde. Ethanol + NAD+ <=> Acetaldehyde + NADH + H+ (R00754, EC 1.1.1.1). Catalysed by alcohol dehydrogenase: E2566_02355; S-(hydroxymethyl)glutathione dehydrogenase / alcohol dehydrogenase: E2566_08970; acetaldehyde dehydrogenase / alcohol dehydrogenase: adhE (E2566_10585); alcohol dehydrogenase, propanol-preferring: adhP (E2566_15420).
- 5-Phosphoribosylamine <=> 5-Phospho-alpha-D-ribose 1-diphosphate. 5-Phosphoribosylamine + Diphosphate + L-Glutamate <=> L-Glutamine + 5-Phospho-alpha-D-ribose 1-diphosphate + H2O (R01072, EC 2.4.2.14). Catalysed by amidophosphoribosyltransferase: purF (E2566_14590).
- L-Leucine <=> 4-Methyl-2-oxopentanoate. L-Leucine + 2-Oxoglutarate <=> 4-Methyl-2-oxopentanoate + L-Glutamate (R01090, EC 2.6.1.42). Catalysed by branched-chain amino acid aminotransferase: E2566_00995, E2566_14125.
- Phenyllactate <=> Phenylpyruvate. Phenyllactate + NAD+ <=> Phenylpyruvate + NADH + H+ (R01370, EC 1.1.1.237). Catalysed by hydroxycarboxylate dehydrogenase B: E2566_09885.
- Phenyllactate <=> Phenylpyruvate. Phenyllactate + NADP+ <=> Phenylpyruvate + NADPH + H+ (R01371, EC 1.1.1.237). Catalysed by hydroxycarboxylate dehydrogenase B: E2566_09885.
- alpha-D-Glucose <=> beta-D-Glucose (R01602, EC 5.1.3.3). Catalysed by aldose 1-epimerase: galM (E2566_07030).
- beta-D-Glucose <=> beta-D-Glucose 6-phosphate. ATP + beta-D-Glucose <=> ADP + beta-D-Glucose 6-phosphate (R01600, EC 2.7.1.2). Catalysed by glucokinase: E2566_07095.
- Apo-[acyl-carrier protein] <=> Acyl-carrier protein. CoA + Apo-[acyl-carrier protein] <=> Adenosine 3',5'-bisphosphate + Acyl-carrier protein (R01625, EC 2.7.8.7). Catalysed by holo-[acyl-carrier protein] synthase: E2566_15805; enterobactin synthetase component D / holo-[acyl-carrier protein] synthase: E2566_02840.
- alpha-D-Glucose <=> alpha-D-Glucose 6-phosphate. ATP + alpha-D-Glucose <=> ADP + alpha-D-Glucose 6-phosphate (R01786, EC 2.7.1.2). Catalysed by glucokinase: E2566_07095.
- (S)-3-Hydroxybutanoyl-CoA <=> Acetoacetyl-CoA. (S)-3-Hydroxybutanoyl-CoA + NAD+ <=> Acetoacetyl-CoA + NADH + H+ (R01975, EC 1.1.1.35). Catalysed by 3-hydroxyacyl-CoA dehydrogenase / enoyl-CoA hydratase / 3-hydroxybutyryl-CoA epimerase: fadJ (E2566_14730); 3-hydroxyacyl-CoA dehydrogenase / enoyl-CoA hydratase / 3-hydroxybutyryl-CoA epimerase / enoyl-CoA isomerase: fadB (E2566_01135).
- N-Acetylornithine <=> N-Acetyl-L-glutamate 5-semialdehyde. N-Acetylornithine + 2-Oxoglutarate <=> N-Acetyl-L-glutamate 5-semialdehyde + L-Glutamate (R02283, EC 2.6.1.11). Catalysed by acetylornithine/N-succinyldiaminopimelate aminotransferase: E2566_19560.
- Prunasin <=> Mandelonitrile. Prunasin + H2O <=> Mandelonitrile + D-Glucose (R02558, EC 3.2.1.21). Catalysed by beta-glucosidase: bglX, E2566_20085.
- (R,R)-Butane-2,3-diol <=> (R)-Acetoin. (R,R)-Butane-2,3-diol + NAD+ <=> (R)-Acetoin + NADH + H+ (R02946, EC 1.1.1.4). Catalysed by meso-butanediol dehydrogenase / (S,S)-butanediol dehydrogenase / diacetyl reductase: E2566_01765.
- Prunasin <=> Amygdalin. Prunasin + D-Glucose <=> Amygdalin + H2O (R02985, EC 3.2.1.21). Catalysed by beta-glucosidase: bglX, E2566_20085.
- (S)-3-Hydroxybutanoyl-CoA <=> Crotonoyl-CoA. (S)-3-Hydroxybutanoyl-CoA <=> Crotonoyl-CoA + H2O (R03026, EC 4.2.1.17). Catalysed by 3-hydroxyacyl-CoA dehydrogenase / enoyl-CoA hydratase / 3-hydroxybutyryl-CoA epimerase: fadJ; 3-hydroxyacyl-CoA dehydrogenase / enoyl-CoA hydratase / 3-hydroxybutyryl-CoA epimerase / enoyl-CoA isomerase: fadB.
- (R)-3-(4-Hydroxyphenyl)lactate <=> 3-(4-Hydroxyphenyl)pyruvate. (R)-3-(4-Hydroxyphenyl)lactate + NAD+ <=> 3-(4-Hydroxyphenyl)pyruvate + NADH + H+ (R03337, EC 1.1.1.237). Catalysed by hydroxycarboxylate dehydrogenase B: E2566_09885.
- (R)-3-(4-Hydroxyphenyl)lactate <=> 3-(4-Hydroxyphenyl)pyruvate. (R)-3-(4-Hydroxyphenyl)lactate + NADP+ <=> 3-(4-Hydroxyphenyl)pyruvate + NADPH + H+ (R03339, EC 1.1.1.237). Catalysed by hydroxycarboxylate dehydrogenase B: E2566_09885.
- (S,S)-Butane-2,3-diol <=> (S)-Acetoin. (S,S)-Butane-2,3-diol + NAD+ <=> (S)-Acetoin + NADH + H+ (R03707, EC 1.1.1.76). Catalysed by meso-butanediol dehydrogenase / (S,S)-butanediol dehydrogenase / diacetyl reductase: E2566_01765.
- 5-Phosphoribosylamine <=> 5'-Phosphoribosylglycinamide. ATP + 5-Phosphoribosylamine + Glycine <=> ADP + Orthophosphate + 5'-Phosphoribosylglycinamide (R04144, EC 6.3.4.13). Catalysed by phosphoribosylamine---glycine ligase: purD (E2566_01355).
- 5'-Phosphoribosylglycinamide <=> 5'-Phosphoribosyl-N-formylglycinamide. 10-Formyltetrahydrofolate + 5'-Phosphoribosylglycinamide <=> Tetrahydrofolate + 5'-Phosphoribosyl-N-formylglycinamide (R04325, EC 2.1.2.2). Catalysed by phosphoribosylglycinamide formyltransferase 1: purN (E2566_06305).
- 5'-Phosphoribosyl-N-formylglycinamide <=> 2-(Formamido)-N1-(5'-phosphoribosyl)acetamidine. ATP + 5'-Phosphoribosyl-N-formylglycinamide + L-Glutamine + H2O <=> ADP + Orthophosphate + 2-(Formamido)-N1-(5'-phosphoribosyl)acetamidine + L-Glutamate (R04463, EC 6.3.5.3). Catalysed by phosphoribosylformylglycinamidine synthase: purL (E2566_15730).
- 2-(Formamido)-N1-(5'-phosphoribosyl)acetamidine <=> Aminoimidazole ribotide. ATP + 2-(Formamido)-N1-(5'-phosphoribosyl)acetamidine <=> ADP + Orthophosphate + Aminoimidazole ribotide (R04208, EC 6.3.3.1). Catalysed by phosphoribosylformylglycinamidine cyclo-ligase: purM (E2566_06310).
- Aminoimidazole ribotide <=> 5-Carboxyamino-1-(5-phospho-D-ribosyl)imidazole. ATP + Aminoimidazole ribotide + HCO3- <=> ADP + Orthophosphate + 5-Carboxyamino-1-(5-phospho-D-ribosyl)imidazole (R07404, EC 6.3.4.18). Catalysed by 5-(carboxyamino)imidazole ribonucleotide synthase: purK (E2566_15180).
- 5-Carboxyamino-1-(5-phospho-D-ribosyl)imidazole <=> 1-(5-Phospho-D-ribosyl)-5-amino-4-imidazolecarboxylate (R07405, EC 5.4.99.18). Catalysed by 5-(carboxyamino)imidazole ribonucleotide mutase: purE (E2566_15175).
- 1-(5-Phospho-D-ribosyl)-5-amino-4-imidazolecarboxylate <=> 1-(5'-Phosphoribosyl)-5-amino-4-(N-succinocarboxamide)-imidazole. ATP + 1-(5-Phospho-D-ribosyl)-5-amino-4-imidazolecarboxylate + L-Aspartate <=> ADP + Orthophosphate + 1-(5'-Phosphoribosyl)-5-amino-4-(N-succinocarboxamide)-imidazole (R04591, EC 6.3.2.6). Catalysed by phosphoribosylaminoimidazole-succinocarboxamide synthase: purC (E2566_06360).
- 1-(5'-Phosphoribosyl)-5-amino-4-(N-succinocarboxamide)-imidazole <=> 1-(5'-Phosphoribosyl)-5-amino-4-imidazolecarboxamide. 1-(5'-Phosphoribosyl)-5-amino-4-(N-succinocarboxamide)-imidazole <=> Fumarate + 1-(5'-Phosphoribosyl)-5-amino-4-imidazolecarboxamide (R04559, EC 4.3.2.2). Catalysed by adenylosuccinate lyase: purB (E2566_09990).
- 1-(5'-Phosphoribosyl)-5-amino-4-imidazolecarboxamide <=> 1-(5'-Phosphoribosyl)-5-formamido-4-imidazolecarboxamide. 10-Formyltetrahydrofolate + 1-(5'-Phosphoribosyl)-5-amino-4-imidazolecarboxamide <=> Tetrahydrofolate + 1-(5'-Phosphoribosyl)-5-formamido-4-imidazolecarboxamide (R04560, EC 2.1.2.3). Catalysed by phosphoribosylaminoimidazolecarboxamide formyltransferase / IMP cyclohydrolase: purH.
- 5'-Phosphoribosylglycinamide <=> 5'-Phosphoribosyl-N-formylglycinamide. Formate + ATP + 5'-Phosphoribosylglycinamide <=> ADP + Orthophosphate + 5'-Phosphoribosyl-N-formylglycinamide (R06974, EC 6.3.1.21). Catalysed by phosphoribosylglycinamide formyltransferase 2: purT (E2566_09830).
- (2S,3S)-3-Hydroxy-2-methylbutanoyl-CoA <=> 2-Methylacetoacetyl-CoA. (2S,3S)-3-Hydroxy-2-methylbutanoyl-CoA + NAD+ <=> 2-Methylacetoacetyl-CoA + NADH + H+ (R04203, EC 1.1.1.35). Catalysed by 3-hydroxyacyl-CoA dehydrogenase / enoyl-CoA hydratase / 3-hydroxybutyryl-CoA epimerase: fadJ; 3-hydroxyacyl-CoA dehydrogenase / enoyl-CoA hydratase / 3-hydroxybutyryl-CoA epimerase / enoyl-CoA isomerase: fadB.
- (2S,3S)-3-Hydroxy-2-methylbutanoyl-CoA <=> 2-Methylbut-2-enoyl-CoA. (2S,3S)-3-Hydroxy-2-methylbutanoyl-CoA <=> 2-Methylbut-2-enoyl-CoA + H2O (R04204, EC 4.2.1.17). Catalysed by 3-hydroxyacyl-CoA dehydrogenase / enoyl-CoA hydratase / 3-hydroxybutyryl-CoA epimerase: fadJ; 3-hydroxyacyl-CoA dehydrogenase / enoyl-CoA hydratase / 3-hydroxybutyryl-CoA epimerase / enoyl-CoA isomerase: fadB.
- 2-Octaprenyl-6-methoxy-1,4-benzoquinone <=> 2-Octaprenyl-3-methyl-6-methoxy-1,4-benzoquinone. 2-Octaprenyl-6-methoxy-1,4-benzoquinone + S-Adenosyl-L-methionine <=> 2-Octaprenyl-3-methyl-6-methoxy-1,4-benzoquinone + S-Adenosyl-L-homocysteine (R04990). Catalysed by demethylmenaquinone methyltransferase / 2-methoxy-6-polyprenyl-1,4-benzoquinol methylase: ubiE.
- 2-Octaprenyl-3-methyl-5-hydroxy-6-methoxy-1,4-benzoquinone <=> Ubiquinone-8. 2-Octaprenyl-3-methyl-5-hydroxy-6-methoxy-1,4-benzoquinone + S-Adenosyl-L-methionine <=> Ubiquinone-8 + S-Adenosyl-L-homocysteine (R05614, EC 2.1.1.64). Catalysed by 2-polyprenyl-6-hydroxyphenyl methylase / 3-demethylubiquinone-9 3-methyltransferase: ubiG.
- meso-2,3-Butanediol <=> (R)-Acetoin. meso-2,3-Butanediol + NAD+ <=> (R)-Acetoin + NADH + H+ (R10505, EC 1.1.1.-). Catalysed by meso-butanediol dehydrogenase / (S,S)-butanediol dehydrogenase / diacetyl reductase: E2566_01765.
- Links Sinigrin and Sinigrin-6-phosphate. Sinigrin + Protein N(pi)-phospho-L-histidine <=> Sinigrin-6-phosphate + Protein histidine (R13791, EC 2.7.1.-). Catalysed by beta-glucoside PTS system EIICBA component: E2566_03255, E2566_07410, bglF (E2566_12670).
- UDP-glucose <=> D-Glucose 1-phosphate. UTP + D-Glucose 1-phosphate <=> Diphosphate + UDP-glucose (R00289, EC 2.7.7.9). Catalysed by UTP--glucose-1-phosphate uridylyltransferase: E2566_07255, galU (E2566_10570).
- D-Fructose <=> D-Fructose 6-phosphate. ATP + D-Fructose <=> ADP + D-Fructose 6-phosphate (R00760, EC 2.7.1.4). Catalysed by fructokinase: E2566_02060, E2566_05710.
- Sucrose <=> D-Fructose. Sucrose + H2O <=> D-Fructose + D-Glucose (R00801, EC 3.2.1.20, 3.2.1.26). Catalysed by alpha-glucosidase: E2566_12155; beta-fructofuranosidase: E2566_02045.
- Enzyme N6-(dihydrolipoyl)lysine + NAD+ <=> Enzyme N6-(lipoyl)lysine + NADH + H+ (R07618, EC 1.8.1.4). Catalysed by dihydrolipoyl dehydrogenase: lpdA.
- Sinigrin-6-phosphate + H2O <=> Allyl isothiocyanate + Sulfate + D-Glucose 6-phosphate (R13792, EC 3.2.1.86). Catalysed by 6-phospho-beta-glucosidase: E2566_00060, E2566_00155, ascB (E2566_03290), E2566_07295, E2566_07405, E2566_11230, ascB (E2566_12665), E2566_17460.

[Other genes on the map]
- glpE (E2566_19995): thiosulfate sulfurtransferase GlpE [K02439; EC 2.8.1.1]
- plsX (E2566_13015): phosphate acyltransferase PlsX [K03621; EC 2.3.1.274]
- aguB (E2566_00710): N-carbamoylputrescine amidase [K12251; EC 3.5.1.53]
- E2566_16435: TauD/TfdA family dioxygenase [K22874; EC 1.14.20.9, 1.14.20.10]
- E2566_16440: paerucumarin biosynthesis protein PvcA [K22952; EC 4.1.99.24]
- E2566_03515: SCP2 domain-containing protein [K24843]

[Modules complete in this genome]
- Valine/isoleucine biosynthesis, pyruvate => valine / 2-oxobutanoate => isoleucine (M00019)
- Cysteine biosynthesis, serine => cysteine (M00021)
- Shikimate pathway, phosphoenolpyruvate + erythrose-4P => chorismate (M00022)
- Tryptophan biosynthesis, chorismate => tryptophan (M00023)
- Phenylalanine biosynthesis, chorismate => phenylpyruvate => phenylalanine (M00024)
- Riboflavin biosynthesis, plants and bacteria, GTP => riboflavin/FMN/FAD (M00125)
- C10-C20 isoprenoid biosynthesis, bacteria (M00364)
- Histidine biosynthesis, PRPP => histidine (M00026)
- Glyoxylate cycle (M00012)
- Menaquinone biosynthesis, chorismate (+ polyprenyl-PP) => menaquinol (M00116)
- Ubiquinone biosynthesis, prokaryotes, chorismate (+ polyprenyl-PP) => ubiquinol (M00117)
- Pantothenate biosynthesis, valine/L-aspartate => pantothenate (M00119)
- Threonine biosynthesis, aspartate => homoserine => threonine (M00018)
- Heme biosynthesis, plants and bacteria, glutamate => heme (M00121)
- C5 isoprenoid biosynthesis, non-mevalonate pathway (M00096)
- Leucine biosynthesis, 2-oxoisovalerate => 2-oxoisocaproate (M00432)
- Siroheme biosynthesis, glutamyl-tRNA => siroheme (M00846)
- dTDP-L-Rha biosynthesis, Glc-1P => dTDP-L-Rha (M00793)
- Ubiquinone biosynthesis, O2-independent, prokaryotes, chorismate (+ polyprenyl-PP) => ubiquinol (M00989)
